One subsystem of GCA_000156175.1 (dienerlab/2026_strain_course), a genome-scale metabolic model of an organism or community that the file does not name: 4 reactions and 1 gene.

reaction | equation | compartment | EC | gene rule | PMID
hydrogen-peroxide:hydrogen-peroxide oxidoreductase | 2 H2O2 => 2 H2O + O2 | cytosol | 1.11.1.6, 1.11.1.21 | GG692710_1_714 | -
methanol:hydrogen-peroxide oxidoreductase | H2O2 + Methanol => 2 H2O + Formaldehyde | cytosol | 1.11.1.6, 1.11.1.21 | GG692710_1_714 | -
Hydorogen-peroxide:hydrogen-peroxide oxidoreductase | 3 O2 + 2 3-Hydroxyanthranilate => 3 H2O2 + Cinnavalininate | cytosol | 1.11.1.6, 1.11.1.21 | GG692710_1_714 | -
Hydorogen-peroxide:hydrogen-peroxide oxidoreductase | 4 O2 + 2 3-Hydroxyanthranilate => 2 H+ + 2 H2O2 + Cinnavalininate + 2 O2- | cytosol | 1.11.1.6, 1.11.1.21 | GG692710_1_714 | -

Subsystem: PWY2